One subsystem of Path2Models BMID000000142166, a genome-scale metabolic model of Chlamydia trachomatis D/SotonD1: 2 reactions and 3 genes.
The model assigns no subsystems; reactions are grouped by the KEGG pathway of their KEGG reaction, so a group may be only a fragment of its pathway. Arrows are two-way because the pipeline did not curate directions.

- 2 H(+) + 2-oxoadipate(2-) + Enzyme N6-(lipoyl)lysine <=> CO(2) + [Dihydrolipoyllysine-residue succinyltransferase] S-glutaryldihydrolipoyllysine in the intracellular. 2-Oxoadipate:lipoamde 2-oxidoreductase(decarboxylating and acceptor-succinylating) (EC 1.2.4.2), encoded by SOTOND1_00057.
- dihydrolipoylprotein + glutaryl-CoA(5-) <=> CoA + [Dihydrolipoyllysine-residue succinyltransferase] S-glutaryldihydrolipoyllysine in the intracellular. Glutaryl-CoA:dihydrolipoamide S-succinyltransferase (EC 2.3.1.61), encoded by SOTOND1_00058 or SOTOND1_00422.

Subsystem: Lysine degradation